Fatty acid activation in Peptostreptococcus russellii Calf135
Subsystem of EMBL GEMs Peptostreptococcus russellii Calf135, a genome-scale metabolic model of Peptostreptococcus russellii Calf135. It holds 3 reactions and 1 gene.
The model file names no subsystems; reactions are grouped by the subsystem or pathway that their identifiers have in BiGG, VMH, KEGG or MetaCyc, so a group may be only a fragment of its pathway.

1. Fatty acid  CoA ligase  hexadecanoate, EC 6.2.1.3
   ATP + CoA + Hexadecanoate (n-C16:0) → AMP + Palmitoyl-CoA (n-C16:0CoA) + Diphosphate  (cytosol)
   Genes: WP_091975796.1

2. Fatty acid  CoA ligase  hexadecenoate
   ATP + CoA + Hexadecenoate (n-C16:1) → AMP + Hexadecenoyl-CoA (n-C16:1CoA) + Diphosphate  (cytosol)
   Genes: WP_091975796.1

3. Fatty acid  CoA ligase  octadecenoate
   ATP + CoA + Octadecenoate (n-C18:1) → AMP + Octadecenoyl-CoA (n-C18:1CoA) + Diphosphate  (cytosol)
   Genes: WP_091975796.1